One subsystem of 887712.6 (emmamglass/PATHGENN), a genome-scale metabolic model of Chlamydia trachomatis L2c: 4 reactions and 3 genes.
The model file names no subsystems; reactions are grouped by the subsystem or pathway that their identifiers have in BiGG, VMH, KEGG or MetaCyc, so a group may be only a fragment of its pathway.
Identifiers like lagg:B0E33_10030 are KEGG genes, often of other species, which seem to stand in for this genome's matching genes.

1. 2-phenylacetamide amidohydrolase, EC 3.5.1.4
   2-Phenylacetamide + H2O + H+ ⇌ PACT + NH3  (cytosol)
   Genes: lagg:B0E33_10030

2. 3-(3-Hydroxyphenyl)Propanoate,Nadh:Oxygen Oxidoreductase (2-Hydroxylating), EC 1.14.13.127
   Dihydro-3-coumaric acid + NADH + O2 + H+ → 2,3-Dihydroxyphenylpropanoate + H2O + NAD  (cytosol)
   Genes: bstg:WT74_05055

3. (2E)-3-(3-Hydroxyphenyl)Prop-2-Enoate,Nadh:Oxygen Oxidoreductase (2-Hydroxylating), EC 1.14.13.127
   3-Coumaric acid + NADH + O2 + H+ → 2,3-dihydroxicinnamic acid + H2O + NAD  (cytosol)
   Genes: bstg:WT74_05055

4. Phenylalanine Transaminase, EC 2.6.1.1, 2.6.1.5, 2.6.1.57
   L-Glutamate + Phenylpyruvate ⇌ 2-Oxoglutarate + L-Phenylalanine  (cytosol)
   Genes: ctrp:L11322_00670

Subsystem: Phenylalanine metabolism